One subsystem of KBase model GCF_000014565.1, a genome-scale metabolic model of Rhodococcus jostii RHA1: 91 reactions and 19 genes.
The model file names no subsystems; reactions are grouped by the subsystem or pathway that their identifiers have in BiGG, VMH, KEGG or MetaCyc, so a group may be only a fragment of its pathway.

1. Lysophospholipase L1 (2-acylglycerophosphoethanolamine, n-C16:1) (periplasm), EC 3.1.1.5
   H2O + 1-Acyl-sn-glycero-3-phosphoethanolamine hexadec-9-enoyl <-> H+ + Glycerophosphoethanolamine + hexadecenoate  (cytosol)
   Genes: RHA1_RS32315

2. Lysophospholipase L2 (2-acylglycerophosphoethanolamine, n-C12:0), EC 3.1.1.5
   H2O + 2-Acyl-sn-glycero-3-phosphoethanolamine dodecanoyl <-> H+ + Glycerophosphoethanolamine + ddca  (cytosol)
   Genes: RHA1_RS32315

3. Lysophospholipase L1 (2-acylglycerophosphoethanolamine, n-C18:1) (periplasm), EC 3.1.1.5
   H2O + L-2-Lysophosphatidylethanolamine <-> H+ + Glycerophosphoethanolamine + octadecenoate  (cytosol)
   Genes: RHA1_RS32315

4. Lysophospholipase L2 (2-acylglycerophosphoethanolamine, n-C16:0), EC 3.1.1.5
   H2O + 2-Acyl-sn-glycero-3-phosphoethanolamine (n-C16:0) <-> H+ + Palmitate + Glycerophosphoethanolamine  (cytosol)
   Genes: RHA1_RS32315

5. Lysophospholipase L1 (2-acylglycerophosphotidate, n-C16:0) (periplasm), EC 3.1.1.5
   H2O + 1-hexadecanoyl-sn-glycerol 3-phosphate <-> 2 H+ + Glycerol-3-phosphate + Palmitate  (cytosol)
   Genes: RHA1_RS32315

6. Lysophospholipase L2 (2-acylglycerophosphotidate, n-C12:0), EC 3.1.1.5
   H2O + 2-dodecanoyl-sn-glycerol 3-phosphate <-> 2 H+ + Glycerol-3-phosphate + ddca  (cytosol)
   Genes: RHA1_RS32315

7. Lysophospholipase L1 (2-acylglycerophosphotidate, n-C12:0) (periplasm), EC 3.1.1.5
   H2O + 1-dodecanoyl-sn-glycerol 3-phosphate <-> H+ + Glycerol-3-phosphate + ddca  (cytosol)
   Genes: RHA1_RS32315

8. Lysophospholipase L2 (2-acylglycerophosphotidate, n-C18:1), EC 3.1.1.5
   H2O + 2-octadec-11-enoyl-sn-glycerol 3-phosphate <-> 2 H+ + Glycerol-3-phosphate + octadecenoate  (cytosol)
   Genes: RHA1_RS32315

9. Lysophospholipase L1 (2-acylglycerophosphotidate, n-C18:1) (periplasm), EC 3.1.1.5
   H2O + 1-octadec-11-enoyl-sn-glycerol 3-phosphate <-> 2 H+ + Glycerol-3-phosphate + octadecenoate  (cytosol)
   Genes: RHA1_RS32315

10. sn-Glycerol-3-phosphate:NADP+ 2-oxidoreductase, EC 1.1.1.94
   NADP + Glycerol-3-phosphate <-> NADPH + H+ + Glycerone-phosphate  (cytosol)
   Genes: RHA1_RS11710 and RHA1_RS31815

11. sn-Glycerol-3-phosphate:NAD+ 2-oxidoreductase, EC 1.1.1.8, 1.1.1.94
   NAD + Glycerol-3-phosphate <-> NADH + H+ + Glycerone-phosphate  (cytosol)
   Genes: RHA1_RS11710 and RHA1_RS31815

12. glycerol-3-phosphate acyltransferase (C18:0), EC 2.3.1.15
   H+ + Glycerol-3-phosphate + Octadecanoyl-ACP -> ACP + 1-octadecanoyl-sn-glycerol 3-phosphate  (cytosol)
   Genes: RHA1_RS27560

13. Lysophospholipase L1 (2-acylglycerophosphotidate, n-C18:0) (periplasm), EC 3.1.1.5
   H2O + 1-octadecanoyl-sn-glycerol 3-phosphate <-> H+ + Glycerol-3-phosphate + ocdca  (cytosol)
   Genes: RHA1_RS32315

14. Phosphatidylglycerol synthase (n-C16:0), EC 2.7.8.5
   Glycerol-3-phosphate + CDP-1,2-dihexadecanoylglycerol <-> CMP + Phosphatidylglycerophosphate dihexadecanoyl  (cytosol)
   Genes: RHA1_RS04360 and RHA1_RS33640 and RHA1_RS33005

15. Phosphatidylglycerol synthase (n-C18:1), EC 2.7.8.5
   Glycerol-3-phosphate + CDP-1,2-dioctadec-11-enoylglycerol <-> CMP + Phosphatidylglycerophosphate dioctadec-11-enoyl  (cytosol)
   Genes: RHA1_RS04360 and RHA1_RS33640 and RHA1_RS33005

16. Lysophospholipase L2 (2-acylglycerophosphotidate, n-C18:0), EC 3.1.1.5
   H2O + 2-octadecanoyl-sn-glycerol 3-phosphate <-> 2 H+ + Glycerol-3-phosphate + ocdca  (cytosol)
   Genes: RHA1_RS32315

17. Lysophospholipase L2 (2-acylglycerophosphotidate, n-C16:1), EC 3.1.1.5
   H2O + 2-hexadec-9-enoyl-sn-glycerol 3-phosphate <-> 2 H+ + Glycerol-3-phosphate + hexadecenoate  (cytosol)
   Genes: RHA1_RS32315

18. glycerol-3-phosphate acyltransferase (C12:0), EC 2.3.1.15
   Glycerol-3-phosphate + Dodecanoyl-ACP -> ACP + 1-dodecanoyl-sn-glycerol 3-phosphate  (cytosol)
   Genes: RHA1_RS27560

19. 1-tetradecanoyl-sn-glycerol 3-phosphate O-acyltransferase (n-C12:0), EC 2.3.1.51
   H+ + Dodecanoyl-ACP + 1-dodecanoyl-sn-glycerol 3-phosphate -> ACP + 1,2-didodecanoyl-sn-glycerol 3-phosphate  (cytosol)
   Genes: RHA1_RS27555 and RHA1_RS31620 and RHA1_RS19675 and RHA1_RS20340 and RHA1_RS05380 and RHA1_RS19670

20. CDP-diacylglycerol synthetase (n-C12:0), EC 2.7.7.41
   CTP + 1,2-didodecanoyl-sn-glycerol 3-phosphate <-> PPi + H+ + CDP-1,2-didodecanoylglycerol  (cytosol)
   Genes: RHA1_RS32165

21. Phosphatidylserine syntase (n-C12:0), EC 2.7.8.8
   L-Serine + CDP-1,2-didodecanoylglycerol -> CMP + 2 H+ + phosphatidylserine didodecanoyl  (cytosol)
   Genes: RHA1_RS10540

22. Phosphatidylserine decarboxylase (n-C12:0), EC 4.1.1.65
   2 H+ + phosphatidylserine didodecanoyl <-> CO2 + phosphatidylethanolamine didodecanoyl  (cytosol)
   Genes: RHA1_RS10535

23. Phosphatidylglycerol synthase (n-C12:0), EC 2.7.8.5
   Glycerol-3-phosphate + CDP-1,2-didodecanoylglycerol <-> CMP + Phosphatidylglycerophosphate didodecanoyl  (cytosol)
   Genes: RHA1_RS04360 and RHA1_RS33640 and RHA1_RS33005

24. Phosphatidylglycerol synthase (n-C18:0), EC 2.7.8.5
   Glycerol-3-phosphate + CDP-1,2-dioctadecanoylglycerol <-> CMP + Phosphatidylglycerophosphate dioctadecanoyl  (cytosol)
   Genes: RHA1_RS04360 and RHA1_RS33640 and RHA1_RS33005

25. phosphatidylglycerol phosphate phosphatase (n-C18:0), EC 3.1.3.27
   H2O + Phosphatidylglycerophosphate dioctadecanoyl -> Phosphate + H+ + Phosphatidylglycerol dioctadecanoyl  (cytosol)

26. Lysophospholipase L2 (2-acylglycerophosphotidate, n-C16:0), EC 3.1.1.5
   H2O + 2-hexadecanoyl-sn-glycerol 3-phosphate <-> 2 H+ + Glycerol-3-phosphate + Palmitate  (cytosol)
   Genes: RHA1_RS32315

27. glycerol-3-phosphate acyltransferase (C14:0), EC 2.3.1.15
   Glycerol-3-phosphate + Myristoyl-ACP -> ACP + 1-tetradecanoyl-sn-glycerol 3-phosphate  (cytosol)
   Genes: RHA1_RS27560

28. 1-tetradecanoyl-sn-glycerol 3-phosphate O-acyltransferase (n-C14:0), EC 2.3.1.51
   H+ + Myristoyl-ACP + 1-tetradecanoyl-sn-glycerol 3-phosphate -> ACP + 1,2-ditetradecanoyl-sn-glycerol 3-phosphate  (cytosol)
   Genes: RHA1_RS27555 and RHA1_RS31620 and RHA1_RS19675 and RHA1_RS20340 and RHA1_RS05380 and RHA1_RS19670

29. CDP-diacylglycerol synthetase (n-C14:0), EC 2.7.7.41
   CTP + 1,2-ditetradecanoyl-sn-glycerol 3-phosphate <-> PPi + H+ + CDP-1,2-ditetradecanoylglycerol  (cytosol)
   Genes: RHA1_RS32165

30. Phosphatidylserine syntase (n-C14:0), EC 2.7.8.8
   L-Serine + CDP-1,2-ditetradecanoylglycerol -> CMP + 2 H+ + phosphatidylserine ditetradecanoyl  (cytosol)
   Genes: RHA1_RS10540

31. Phosphatidylserine decarboxylase (n-C14:0), EC 4.1.1.65
   2 H+ + phosphatidylserine ditetradecanoyl <-> CO2 + phosphatidylethanolamine ditetradecanoyl  (cytosol)
   Genes: RHA1_RS10535

32. Phosphatidylglycerol synthase (n-C14:0), EC 2.7.8.5
   Glycerol-3-phosphate + CDP-1,2-ditetradecanoylglycerol <-> CMP + Phosphatidylglycerophosphate ditetradecanoyl  (cytosol)
   Genes: RHA1_RS04360 and RHA1_RS33640 and RHA1_RS33005

33. Lysophospholipase L1 (2-acylglycerophosphotidate, n-C14:0) (periplasm), EC 3.1.1.5
   H2O + 1-tetradecanoyl-sn-glycerol 3-phosphate <-> H+ + Glycerol-3-phosphate + Myristic acid  (cytosol)
   Genes: RHA1_RS32315

34. glycerol-3-phosphate acyltransferase (C18:1), EC 2.3.1.15
   2 H+ + Glycerol-3-phosphate + Octadecenoyl-ACP -> ACP + 1-octadec-11-enoyl-sn-glycerol 3-phosphate  (cytosol)
   Genes: RHA1_RS27560

35. 1-octadec-7-enoyl-sn-glycerol 3-phosphate O-acyltransferase (n-C18:1), EC 2.3.1.51
   H+ + Octadecenoyl-ACP + 1-octadec-11-enoyl-sn-glycerol 3-phosphate -> ACP + 1,2-dioctadec-11-enoyl-sn-glycerol 3-phosphate  (cytosol)
   Genes: RHA1_RS27555 and RHA1_RS31620 and RHA1_RS19675 and RHA1_RS05380 and RHA1_RS20340 and RHA1_RS19670

36. CDP-diacylglycerol synthetase (n-C18:1), EC 2.7.7.41
   CTP + 1,2-dioctadec-11-enoyl-sn-glycerol 3-phosphate <-> PPi + H+ + CDP-1,2-dioctadec-11-enoylglycerol  (cytosol)
   Genes: RHA1_RS32165

37. Phosphatidylserine syntase (n-C18:1), EC 2.7.8.8
   L-Serine + CDP-1,2-dioctadec-11-enoylglycerol -> CMP + 2 H+ + phosphatidylserine dioctadec-11-enoyl  (cytosol)
   Genes: RHA1_RS10540

38. Phosphatidylserine decarboxylase (n-C18:1), EC 4.1.1.65
   2 H+ + phosphatidylserine dioctadec-11-enoyl <-> CO2 + phosphatidylethanolamine dioctadec-11-enoyl  (cytosol)
   Genes: RHA1_RS10535

39. Phosphatidylglycerol synthase (n-C14:1), EC 2.7.8.5
   Glycerol-3-phosphate + CDP-1,2-ditetradec-7-enoylglycerol <-> CMP + Phosphatidylglycerophosphate ditetradec-7-enoyl  (cytosol)
   Genes: RHA1_RS04360 and RHA1_RS33640 and RHA1_RS33005

40. Lysophospholipase L2 (2-acylglycerophosphotidate, n-C14:0), EC 3.1.1.5
   H2O + 2-tetradecanoyl-sn-glycerol 3-phosphate <-> 2 H+ + Glycerol-3-phosphate + Myristic acid  (cytosol)
   Genes: RHA1_RS32315

41. glycerol-3-phosphate acyltransferase (C14:1), EC 2.3.1.15
   2 H+ + Glycerol-3-phosphate + Tetradecenoyl-ACP -> ACP + 1-tetradec-7-enoyl-sn-glycerol 3-phosphate  (cytosol)
   Genes: RHA1_RS27560

42. Lysophospholipase L1 (2-acylglycerophosphotidate, n-C14:1) (periplasm), EC 3.1.1.5
   H2O + 1-tetradec-7-enoyl-sn-glycerol 3-phosphate -> 2 H+ + Glycerol-3-phosphate + tetradecenoate  (cytosol)
   Genes: RHA1_RS32315

43. glycerol-3-phosphate acyltransferase (C16:1), EC 2.3.1.15
   2 H+ + Glycerol-3-phosphate + Hexadecenoyl-ACP -> ACP + 1-hexadec-9-enoyl-sn-glycerol 3-phosphate  (cytosol)
   Genes: RHA1_RS27560

44. 1-hexadec-7-enoyl-sn-glycerol 3-phosphate O-acyltransferase (n-C16:1), EC 2.3.1.51
   H+ + Hexadecenoyl-ACP + 1-hexadec-9-enoyl-sn-glycerol 3-phosphate -> ACP + 1,2-dihexadec-9-enoyl-sn-glycerol 3-phosphate  (cytosol)
   Genes: RHA1_RS27555 and RHA1_RS31620 and RHA1_RS19675 and RHA1_RS05380 and RHA1_RS20340 and RHA1_RS19670

45. CDP-diacylglycerol synthetase (n-C16:1), EC 2.7.7.41
   CTP + 1,2-dihexadec-9-enoyl-sn-glycerol 3-phosphate <-> PPi + H+ + CDP-1,2-dihexadec-9-enoylglycerol  (cytosol)
   Genes: RHA1_RS32165

46. Phosphatidylserine syntase (n-C16:1), EC 2.7.8.8
   L-Serine + CDP-1,2-dihexadec-9-enoylglycerol -> CMP + 2 H+ + phosphatidylserine dihexadec-9-enoyl  (cytosol)
   Genes: RHA1_RS10540

47. Phosphatidylserine decarboxylase (n-C16:1), EC 4.1.1.65
   2 H+ + phosphatidylserine dihexadec-9-enoyl <-> CO2 + phosphatidylethanolamine dihexadec-9enoyl  (cytosol)
   Genes: RHA1_RS10535

48. Phosphatidylglycerol synthase (n-C16:1), EC 2.7.8.5
   Glycerol-3-phosphate + CDP-1,2-dihexadec-9-enoylglycerol <-> CMP + Phosphatidylglycerophosphate dihexadec-9-enoyl  (cytosol)
   Genes: RHA1_RS04360 and RHA1_RS33640 and RHA1_RS33005

49. Lysophospholipase L1 (2-acylglycerophosphotidate, n-C16:1) (periplasm), EC 3.1.1.5
   H2O + 1-hexadec-9-enoyl-sn-glycerol 3-phosphate <-> 2 H+ + Glycerol-3-phosphate + hexadecenoate  (cytosol)
   Genes: RHA1_RS32315

50. glycerol-3-phosphate acyltransferase (C16:0), EC 2.3.1.15
   2 H+ + Glycerol-3-phosphate + Palmitoyl-ACP -> ACP + 1-hexadecanoyl-sn-glycerol 3-phosphate  (cytosol)
   Genes: RHA1_RS27560

51. 1-hexadecanoyl-sn-glycerol 3-phosphate O-acyltransferase (n-C16:0), EC 2.3.1.51
   H+ + Palmitoyl-ACP + 1-hexadecanoyl-sn-glycerol 3-phosphate -> ACP + 1,2-dihexadecanoyl-sn-glycerol 3-phosphate  (cytosol)
   Genes: RHA1_RS27555 and RHA1_RS31620 and RHA1_RS19675 and RHA1_RS05380 and RHA1_RS20340 and RHA1_RS19670

52. CDP-diacylglycerol synthetase (n-C16:0), EC 2.7.7.41
   CTP + 1,2-dihexadecanoyl-sn-glycerol 3-phosphate <-> PPi + H+ + CDP-1,2-dihexadecanoylglycerol  (cytosol)
   Genes: RHA1_RS32165

53. Phosphatidylserine syntase (n-C16:0), EC 2.7.8.8
   L-Serine + CDP-1,2-dihexadecanoylglycerol -> CMP + 2 H+ + phosphatidylserine dihexadecanoyl  (cytosol)
   Genes: RHA1_RS10540

54. Phosphatidylserine decarboxylase (n-C16:0), EC 4.1.1.65
   2 H+ + phosphatidylserine dihexadecanoyl <-> CO2 + phosphatidylethanolamine dihexadecanoyl  (cytosol)
   Genes: RHA1_RS10535

55. Lysophospholipase L1 (2-acylglycerophosphoglycerol, n-C16:1) (periplasm), EC 3.1.1.5
   H2O + 1-Acyl-sn-glycero-3-phosphoglycerol hexadec-9-enoyl <-> H+ + Glycerophosphoglycerol + hexadecenoate  (cytosol)
   Genes: RHA1_RS32315

56. Glycerophosphodiester phosphodiesterase (Glycerophosphoglycerol), EC 3.1.4.46
   H2O + Glycerophosphoglycerol -> H+ + Glycerol-3-phosphate + Glycerol  (cytosol)
   Genes: RHA1_RS19545

57. Lysophospholipase L2 (2-acylglycerophosphoglycerol, n-C12:0), EC 3.1.1.5
   H2O + 2-Acyl-sn-glycero-3-phosphoglycerol dodecanoyl <-> H+ + ddca + Glycerophosphoglycerol  (cytosol)
   Genes: RHA1_RS32315

58. Lysophospholipase L1 (2-acylglycerophosphoethanolamine, n-C12:0) (periplasm), EC 3.1.1.5
   H2O + 1-Acyl-sn-glycero-3-phosphoethanolamine dodecanoyl <-> H+ + Glycerophosphoethanolamine + ddca  (cytosol)
   Genes: RHA1_RS32315

59. Lysophospholipase L2 (2-acylglycerophosphoethanolamine, n-C18:1), EC 3.1.1.5
   H2O + 2-Acyl-sn-glycero-3-phosphoethanolamine octadec-11-enoyl <-> H+ + Glycerophosphoethanolamine + octadecenoate  (cytosol)
   Genes: RHA1_RS32315

60. Lysophospholipase L2 (2-acylglycerophosphoethanolamine, n-C14:0), EC 3.1.1.5
   H2O + 2-Acyl-sn-glycero-3-phosphoethanolamine tetradecanoyl <-> H+ + Glycerophosphoethanolamine + Myristic acid  (cytosol)
   Genes: RHA1_RS32315

61. Lysophospholipase L2 (2-acylglycerophosphoethanolamine, n-C18:0), EC 3.1.1.5
   H2O + 2-Acyl-sn-glycero-3-phosphoethanolamine (n-C18:0) <-> H+ + Glycerophosphoethanolamine + ocdca  (cytosol)
   Genes: RHA1_RS32315

62. Lysophospholipase L1 (2-acylglycerophosphoethanolamine, n-C14:0) (periplasm), EC 3.1.1.5
   H2O + 1-Acyl-sn-glycero-3-phosphoethanolamine tetradecanoyl <-> H+ + Glycerophosphoethanolamine + Myristic acid  (cytosol)
   Genes: RHA1_RS32315

63. sn-Glycero-3-phosphoethanolamine glycerophosphohydrolase, EC 3.1.4.2, 3.1.4.46
   H2O + Glycerophosphoethanolamine -> H+ + Glycerol-3-phosphate + Aminoethanol  (cytosol)
   Genes: RHA1_RS19545

64. ethanolamine ammonia-lyase (acetaldehyde-forming), EC 4.3.1.7
   Aminoethanol -> NH3 + Acetaldehyde  (cytosol)
   Genes: RHA1_RS29740 or RHA1_RS29745

65. Lysophospholipase L1 (2-acylglycerophosphoethanolamine, n-C16:0) (periplasm), EC 3.1.1.5
   H2O + 1-Acyl-sn-glycero-3-phosphoethanolamine hexadecanoyl <-> H+ + Palmitate + Glycerophosphoethanolamine  (cytosol)
   Genes: RHA1_RS32315

66. Lysophospholipase L1 (2-acylglycerophosphoglycerol, n-C16:0) (periplasm), EC 3.1.1.5
   H2O + 1-Acyl-sn-glycero-3-phosphoglycerol hexadecanoyl <-> H+ + Palmitate + Glycerophosphoglycerol  (cytosol)
   Genes: RHA1_RS32315

67. Lysophospholipase L2 (2-acylglycerophosphoglycerol, n-C16:0), EC 3.1.1.5
   H2O + 2-Acyl-sn-glycero-3-phosphoglycerol hexadecanoyl <-> H+ + Palmitate + Glycerophosphoglycerol  (cytosol)
   Genes: RHA1_RS32315

68. Lysophospholipase L1 (2-acylglycerophosphoglycerol, n-C18:0) (periplasm), EC 3.1.1.5
   H2O + 1-Acyl-sn-glycero-3-phosphoglycerol octadecanoyl <-> H+ + ocdca + Glycerophosphoglycerol  (cytosol)
   Genes: RHA1_RS32315

69. Lysophospholipase L2 (2-acylglycerophosphoglycerol, n-C18:0), EC 3.1.1.5
   H2O + 2-Acyl-sn-glycero-3-phosphoglycerol octadecanoyl <-> H+ + ocdca + Glycerophosphoglycerol  (cytosol)
   Genes: RHA1_RS32315

70. Lysophospholipase L1 (2-acylglycerophosphoglycerol, n-C14:1) (periplasm), EC 3.1.1.5
   H2O + 1-Acyl-sn-glycero-3-phosphoglycerol tetradec-7-enoyl <-> H+ + Glycerophosphoglycerol + tetradecenoate  (cytosol)
   Genes: RHA1_RS32315

71. Lysophospholipase L2 (2-acylglycerophosphoglycerol, n-C14:0), EC 3.1.1.5
   H2O + 2-Acyl-sn-glycero-3-phosphoglycerol tetradecanoyl <-> H+ + Glycerophosphoglycerol + Myristic acid  (cytosol)
   Genes: RHA1_RS32315

72. Lysophospholipase L2 (2-acylglycerophosphoglycerol, n-C18:1), EC 3.1.1.5
   H2O + 2-Acyl-sn-glycero-3-phosphoglycerol octadec-11-enoyl <-> H+ + Glycerophosphoglycerol + octadecenoate  (cytosol)
   Genes: RHA1_RS32315

73. Lysophospholipase L1 (2-acylglycerophosphoglycerol, n-C12:0) (periplasm), EC 3.1.1.5
   H2O + 1-Acyl-sn-glycero-3-phosphoglycerol dodecanoyl <-> H+ + ddca + Glycerophosphoglycerol  (cytosol)
   Genes: RHA1_RS32315

74. Lysophospholipase L1 (2-acylglycerophosphoglycerol, n-C14:0) (periplasm), EC 3.1.1.5
   H2O + 1-Acyl-sn-glycero-3-phosphoglycerol tetradecanoyl <-> H+ + Glycerophosphoglycerol + Myristic acid  (cytosol)
   Genes: RHA1_RS32315

75. Lysophospholipase L1 (2-acylglycerophosphoglycerol, n-C18:1) (periplasm), EC 3.1.1.5
   H2O + 1-Acyl-sn-glycero-3-phosphoglycerol octadec-11-enoyl <-> H+ + Glycerophosphoglycerol + octadecenoate  (cytosol)
   Genes: RHA1_RS32315

76. Lysophospholipase L2 (2-acylglycerophosphoglycerol, n-C16:1), EC 3.1.1.5
   H2O + 2-Acyl-sn-glycero-3-phosphoglycerol hexadec-9-enoyl <-> H+ + Glycerophosphoglycerol + hexadecenoate  (cytosol)
   Genes: RHA1_RS32315

77. Lysophospholipase L2 (2-acylglycerophosphoethanolamine, n-C16:1), EC 3.1.1.5
   H2O + 2-Acyl-sn-glycero-3-phosphoethanolamine hexadec-9-enoyl <-> H+ + Glycerophosphoethanolamine + hexadecenoate  (cytosol)
   Genes: RHA1_RS32315

78. Lysophospholipase L1 (2-acylglycerophosphoethanolamine, n-C14:1) (periplasm), EC 3.1.1.5
   H2O + 1-Acyl-sn-glycero-3-phosphoethanolamine tetradec-7-enoyl <-> H+ + Glycerophosphoethanolamine + tetradecenoate  (cytosol)
   Genes: RHA1_RS32315

79. 1-tetradec-7-enoyl-sn-glycerol 3-phosphate O-acyltransferase (n-C14:1), EC 2.3.1.51
   H+ + Tetradecenoyl-ACP + 1-tetradec-7-enoyl-sn-glycerol 3-phosphate -> ACP + 1,2-ditetradec-7-enoyl-sn-glycerol 3-phosphate  (cytosol)
   Genes: RHA1_RS27555 and RHA1_RS31620 and RHA1_RS19675 and RHA1_RS20340 and RHA1_RS05380 and RHA1_RS19670

80. CDP-diacylglycerol synthetase (n-C14:1), EC 2.7.7.41
   CTP + 1,2-ditetradec-7-enoyl-sn-glycerol 3-phosphate <-> PPi + H+ + CDP-1,2-ditetradec-7-enoylglycerol  (cytosol)
   Genes: RHA1_RS32165

81. Phosphatidylserine syntase (n-C14:1), EC 2.7.8.8
   L-Serine + CDP-1,2-ditetradec-7-enoylglycerol -> CMP + 2 H+ + phosphatidylserine ditetradec-7-enoyl  (cytosol)
   Genes: RHA1_RS10540

82. Phosphatidylserine decarboxylase (n-C14:1), EC 4.1.1.65
   2 H+ + phosphatidylserine ditetradec-7-enoyl <-> CO2 + phosphatidylethanolamine ditetradec-7-enoyl  (cytosol)
   Genes: RHA1_RS10535

83. 1-octadecanoyl-sn-glycerol 3-phosphate O-acyltransferase (n-C18:0), EC 2.3.1.51
   2 H+ + Octadecanoyl-ACP + 1-octadecanoyl-sn-glycerol 3-phosphate -> ACP + 1,2-dioctadecanoyl-sn-glycerol 3-phosphate  (cytosol)
   Genes: RHA1_RS27555 and RHA1_RS31620 and RHA1_RS19675 and RHA1_RS05380 and RHA1_RS20340 and RHA1_RS19670

84. CDP-diacylglycerol synthetase (n-C18:0), EC 2.7.7.41
   CTP + 1,2-dioctadecanoyl-sn-glycerol 3-phosphate <-> PPi + H+ + CDP-1,2-dioctadecanoylglycerol  (cytosol)
   Genes: RHA1_RS32165

85. Phosphatidylserine syntase (n-C18:0), EC 2.7.8.8
   L-Serine + CDP-1,2-dioctadecanoylglycerol -> CMP + 2 H+ + phosphatidylserine dioctadecanoyl  (cytosol)
   Genes: RHA1_RS10540

86. Phosphatidylserine decarboxylase (n-C18:0), EC 4.1.1.65
   2 H+ + phosphatidylserine dioctadecanoyl <-> CO2 + phosphatidylethanolamine dioctadecanoyl  (cytosol)
   Genes: RHA1_RS10535

87. sn-Glycero-3-phosphocholine glycerophosphohydrolase, EC 3.1.4.2, 3.1.4.46
   H2O + Glycerophosphocholine -> H+ + Glycerol-3-phosphate + Choline  (cytosol)
   Genes: RHA1_RS19545

88. Lysophospholipase L2 (2-acylglycerophosphoglycerol, n-C14:1), EC 3.1.1.5
   H2O + 2-Acyl-sn-glycero-3-phosphoglycerol tetradec-7-enoyl -> H+ + Glycerophosphoglycerol + tetradecenoate  (cytosol)
   Genes: RHA1_RS32315

89. Lysophospholipase L2 (2-acylglycerophosphoethanolamine, n-C14:1), EC 3.1.1.5
   H2O + 2-Acyl-sn-glycero-3-phosphoethanolamine tetradec-7-enoyl -> H+ + Glycerophosphoethanolamine + tetradecenoate  (cytosol)
   Genes: RHA1_RS32315

90. Lysophospholipase L1 (2-acylglycerophosphoethanolamine, n-C18:0) (periplasm), EC 3.1.1.5
   H2O + H+ + L-2-Lysophosphatidylethanolamine -> Glycerophosphoethanolamine + ocdca  (cytosol)
   Genes: RHA1_RS32315

91. Lysophospholipase L2 (2-acylglycerophosphotidate, n-C14:1), EC 3.1.1.5
   H2O + 2-tetradec-7-enoyl-sn-glycerol 3-phosphate -> 2 H+ + Glycerol-3-phosphate + tetradecenoate  (cytosol)
   Genes: RHA1_RS32315

Genes: RHA1_RS32315, RHA1_RS27555, RHA1_RS31620, RHA1_RS19675, RHA1_RS20340, RHA1_RS05380, RHA1_RS19670, RHA1_RS29740, RHA1_RS29745, RHA1_RS32165, RHA1_RS10540, RHA1_RS19545, RHA1_RS10535, RHA1_RS11710, RHA1_RS31815, RHA1_RS27560, RHA1_RS04360, RHA1_RS33640, RHA1_RS33005

Subsystem: Glycerophospholipid metabolism